One subsystem of Model Exported from COBRA Toolbox (emilpaulitz/PCM), a genome-scale metabolic model of an organism or community that the file does not name: 39 reactions and 21 genes.

- H2O, water + Fructose 1,6-bisphosphate + 4.18033 prot_G00737 => Orthophosphate + 2 H+, proton + D-Fructose 6-phosphate in the chloroplast. D-Fructose-1,6-bisphosphate 1-phosphohydrolase (EC 3.1.3.11), encoded by ATSus_1_3G49840.
- Nicotinamide adenine dinucleotide phosphate - reduced + H+, proton + 3-Phospho-D-glyceroyl phosphate + 0.0234215 prot_G00914 => Nicotinamide adenine dinucleotide phosphate + Orthophosphate + Glyceraldehyde 3-phosphate in the chloroplast. D-glyceraldehyde-3-phosphate:NADP+ oxidoreductase (phosphorylating) (EC 1.2.1.13, 1.2.1.59), encoded by ATSus_1_3G35720.
- Glyceraldehyde 3-phosphate + 0.00227585 prot_G00655 => glycerone phosphate in the chloroplast. D-glyceraldehyde-3-phosphate aldose-ketose-isomerase (EC 5.3.1.1), encoded by ATSus_1_2G20970.
- glycerone phosphate + 0.00710571 prot_G00655 => Glyceraldehyde 3-phosphate in the chloroplast. D-glyceraldehyde-3-phosphate aldose-ketose-isomerase (reversible) (EC 5.3.1.1), encoded by ATSus_1_2G20970.
- D-Fructose 6-phosphate + Glyceraldehyde 3-phosphate + 0.173375 prot_G00508 => 2 H+, proton + Xylulose 5-phosphate + Erythrose 4-phosphate in the chloroplast. D-Fructose 6-phosphate:D-glyceraldehyde-3-phosphate glycolaldehyde transferase (EC 2.2.1.1), encoded by ATSus_1_2G44210.
- Nicotinamide adenine dinucleotide phosphate - reduced + H+, proton + 3-Phospho-D-glyceroyl phosphate + 0.0262377 prot_G00233 + 0.0236224 prot_G00350 => Nicotinamide adenine dinucleotide phosphate + Orthophosphate + Glyceraldehyde 3-phosphate in the chloroplast. D-glyceraldehyde-3-phosphate:NADP+ oxidoreductase (phosphorylating) (EC 1.2.1.13, 1.2.1.59), encoded by ATSus_1_1G21770 and ATSus_1_1G42030.
- D-Fructose 6-phosphate + Glyceraldehyde 3-phosphate + 0.173354 prot_G00853 => 2 H+, proton + Xylulose 5-phosphate + Erythrose 4-phosphate in the chloroplast. D-Fructose 6-phosphate:D-glyceraldehyde-3-phosphate glycolaldehyde transferase (EC 2.2.1.1), encoded by ATSus_1_3G56090.
- Nicotinamide adenine dinucleotide phosphate - reduced + H+, proton + 3-Phospho-D-glyceroyl phosphate + 0.0236224 prot_G00350 + 0.0234215 prot_G00914 => Nicotinamide adenine dinucleotide phosphate + Orthophosphate + Glyceraldehyde 3-phosphate in the chloroplast. D-glyceraldehyde-3-phosphate:NADP+ oxidoreductase (phosphorylating) (EC 1.2.1.13, 1.2.1.59), encoded by ATSus_1_1G21770 and ATSus_1_3G35720.
- 4 H+, proton + glycerone phosphate + Glyceraldehyde 3-phosphate + 1.22417 prot_G00512 => Fructose 1,6-bisphosphate in the chloroplast. D-fructose-1,6-bisphosphate D-glyceraldehyde-3-phosphate-lyase (glycerone-phosphate-forming) (reversible) (EC 4.1.2.13), encoded by ATSus_1_2G10250.
- Fructose 1,6-bisphosphate + 0.151835 prot_G00512 => 4 H+, proton + glycerone phosphate + Glyceraldehyde 3-phosphate in the chloroplast. D-fructose-1,6-bisphosphate D-glyceraldehyde-3-phosphate-lyase (glycerone-phosphate-forming) (EC 4.1.2.13), encoded by ATSus_1_2G10250.
- Nicotinamide adenine dinucleotide phosphate - reduced + H+, proton + 3-Phospho-D-glyceroyl phosphate + 0.0262377 prot_G00233 + 0.0234215 prot_G00914 => Nicotinamide adenine dinucleotide phosphate + Orthophosphate + Glyceraldehyde 3-phosphate in the chloroplast. D-glyceraldehyde-3-phosphate:NADP+ oxidoreductase (phosphorylating) (EC 1.2.1.13, 1.2.1.59), encoded by ATSus_1_1G42030 and ATSus_1_3G35720.
- 4 H+, proton + glycerone phosphate + Glyceraldehyde 3-phosphate + 1.24014 prot_G00515 => Fructose 1,6-bisphosphate in the chloroplast. D-fructose-1,6-bisphosphate D-glyceraldehyde-3-phosphate-lyase (glycerone-phosphate-forming) (reversible) (EC 4.1.2.13), encoded by ATSus_1_2G21130.
- Fructose 1,6-bisphosphate + 0.153816 prot_G00515 => 4 H+, proton + glycerone phosphate + Glyceraldehyde 3-phosphate in the chloroplast. D-fructose-1,6-bisphosphate D-glyceraldehyde-3-phosphate-lyase (glycerone-phosphate-forming) (EC 4.1.2.13), encoded by ATSus_1_2G21130.
- 2 H+, proton + Xylulose 5-phosphate + Erythrose 4-phosphate + 0.173375 prot_G00508 => D-Fructose 6-phosphate + Glyceraldehyde 3-phosphate in the chloroplast. D-Fructose 6-phosphate:D-glyceraldehyde-3-phosphate glycolaldehyde transferase (reversible) (EC 2.2.1.1), encoded by ATSus_1_2G44210.
- 4 H+, proton + glycerone phosphate + Glyceraldehyde 3-phosphate + 1.24274 prot_G01108 => Fructose 1,6-bisphosphate in the chloroplast. D-fructose-1,6-bisphosphate D-glyceraldehyde-3-phosphate-lyase (glycerone-phosphate-forming) (reversible) (EC 4.1.2.13), encoded by ATSus_1_4G46180.
- Fructose 1,6-bisphosphate + 0.154139 prot_G01108 => 4 H+, proton + glycerone phosphate + Glyceraldehyde 3-phosphate in the chloroplast. D-fructose-1,6-bisphosphate D-glyceraldehyde-3-phosphate-lyase (glycerone-phosphate-forming) (EC 4.1.2.13), encoded by ATSus_1_4G46180.
- 2 H+, proton + Xylulose 5-phosphate + Erythrose 4-phosphate + 0.173354 prot_G00853 => D-Fructose 6-phosphate + Glyceraldehyde 3-phosphate in the chloroplast. D-Fructose 6-phosphate:D-glyceraldehyde-3-phosphate glycolaldehyde transferase (reversible) (EC 2.2.1.1), encoded by ATSus_1_3G56090.
- glycerone phosphate + Erythrose 4-phosphate + 1.22417 prot_G00512 => Sedoheptulose 1,7-bisphosphate in the chloroplast. sedoheptulose 1,7-bisphosphate D-glyceraldehyde-3-phosphate-lyase (reversible) (EC 4.1.2.13), encoded by ATSus_1_2G10250.
- Sedoheptulose 1,7-bisphosphate + 3264.44 prot_G00512 => glycerone phosphate + Erythrose 4-phosphate in the chloroplast. sedoheptulose 1,7-bisphosphate D-glyceraldehyde-3-phosphate-lyase (EC 4.1.2.13), encoded by ATSus_1_2G10250.
- glycerone phosphate + Erythrose 4-phosphate + 1.24014 prot_G00515 => Sedoheptulose 1,7-bisphosphate in the chloroplast. sedoheptulose 1,7-bisphosphate D-glyceraldehyde-3-phosphate-lyase (reversible) (EC 4.1.2.13), encoded by ATSus_1_2G21130.
- Sedoheptulose 1,7-bisphosphate + 3307.04 prot_G00515 => glycerone phosphate + Erythrose 4-phosphate in the chloroplast. sedoheptulose 1,7-bisphosphate D-glyceraldehyde-3-phosphate-lyase (EC 4.1.2.13), encoded by ATSus_1_2G21130.
- glycerone phosphate + Erythrose 4-phosphate + 1.24274 prot_G01108 => Sedoheptulose 1,7-bisphosphate in the chloroplast. sedoheptulose 1,7-bisphosphate D-glyceraldehyde-3-phosphate-lyase (reversible) (EC 4.1.2.13), encoded by ATSus_1_4G46180.
- Sedoheptulose 1,7-bisphosphate + 3313.98 prot_G01108 => glycerone phosphate + Erythrose 4-phosphate in the chloroplast. sedoheptulose 1,7-bisphosphate D-glyceraldehyde-3-phosphate-lyase (EC 4.1.2.13), encoded by ATSus_1_4G46180.
- H2O, water + Sedoheptulose 1,7-bisphosphate + 2.33294 prot_G00691 => Orthophosphate + Sedoheptulose 7-phosphate in the chloroplast. Sedoheptulose 1,7-bisphosphate 1-phosphohydrolase (EC 3.1.3.11, 3.1.3.37), encoded by ATSus_1_3G51500.
- Xylulose 5-phosphate + 0.000975235 prot_G01267 => Ribulose 5-phosphate in the chloroplast. D-Ribulose-5-phosphate 3-epimerase (reversible) (EC 5.1.3.1), encoded by ATSus_1_5G60010.
- Ribulose 5-phosphate + 0.000975235 prot_G01267 => Xylulose 5-phosphate in the chloroplast. D-Ribulose-5-phosphate 3-epimerase (EC 5.1.3.1), encoded by ATSus_1_5G60010.
- Adenosine 5-triphosphate + Ribulose 5-phosphate + 0.0168559 prot_G00255 => Adenosine 5-diphosphate + H+, proton + Ribulose 1,5-bisphosphate in the chloroplast. Ru5P kinase (EC 2.7.1.19), encoded by ATSus_1_1G38620.
- Adenosine 5-diphosphate + 3-Phospho-D-glyceroyl phosphate + 0.00436427 prot_G00212 => Adenosine 5-triphosphate + 3-Phosphoglycerate in the chloroplast. ATP:3-phospho-D-glycerate 1-phosphotransferase (reversible) (EC 2.7.2.3), encoded by ATSus_1_1G51310.
- Adenosine 5-triphosphate + 3-Phosphoglycerate + 0.135668 prot_G00212 => Adenosine 5-diphosphate + 3-Phospho-D-glyceroyl phosphate in the chloroplast. ATP:3-phospho-D-glycerate 1-phosphotransferase (EC 2.7.2.3), encoded by ATSus_1_1G51310.
- Adenosine 5-diphosphate + 3-Phospho-D-glyceroyl phosphate + 0.00436922 prot_G00832 => Adenosine 5-triphosphate + 3-Phosphoglycerate in the chloroplast. ATP:3-phospho-D-glycerate 1-phosphotransferase (reversible) (EC 2.7.2.3), encoded by ATSus_1_3G21670.
- Adenosine 5-triphosphate + 3-Phosphoglycerate + 0.135823 prot_G00832 => Adenosine 5-diphosphate + 3-Phospho-D-glyceroyl phosphate in the chloroplast. ATP:3-phospho-D-glycerate 1-phosphotransferase (EC 2.7.2.3), encoded by ATSus_1_3G21670.
- H2O, water + Ribulose 1,5-bisphosphate + CO2, carbon dioxide + 1.14905 prot_G00096 + 3.0458 prot_G01639 => 2 H+, proton + 2 3-Phosphoglycerate + rubisco carboxylation/oxygenation constraint in the chloroplast. RuBisCO (EC 4.1.1.39), encoded by ATSus_1_CG10230 and ATSus_1_1G59450.
- H2O, water + Ribulose 1,5-bisphosphate + CO2, carbon dioxide + 1.14905 prot_G00096 + 3.0458 prot_G01578 => 2 H+, proton + 2 3-Phosphoglycerate + rubisco carboxylation/oxygenation constraint in the chloroplast. RuBisCO (EC 4.1.1.39), encoded by ATSus_1_CG10320 and ATSus_1_1G59450.
- H2O, water + Ribulose 1,5-bisphosphate + CO2, carbon dioxide + 1.15244 prot_G01400 + 3.0458 prot_G01639 => 2 H+, proton + 2 3-Phosphoglycerate + rubisco carboxylation/oxygenation constraint in the chloroplast. RuBisCO (EC 4.1.1.39), encoded by ATSus_1_CG10230 and ATSus_1_5G37940.
- H2O, water + Ribulose 1,5-bisphosphate + CO2, carbon dioxide + 1.15461 prot_G01255 + 3.0458 prot_G01639 => 2 H+, proton + 2 3-Phosphoglycerate + rubisco carboxylation/oxygenation constraint in the chloroplast. RuBisCO (EC 4.1.1.39), encoded by ATSus_1_CG10230 and ATSus_1_5G37950.
- H2O, water + Ribulose 1,5-bisphosphate + CO2, carbon dioxide + 1.14932 prot_G01570 + 3.0458 prot_G01639 => 2 H+, proton + 2 3-Phosphoglycerate + rubisco carboxylation/oxygenation constraint in the chloroplast. RuBisCO (EC 4.1.1.39), encoded by ATSus_1_CG10230 and ATSus_1_5G37960.
- H2O, water + Ribulose 1,5-bisphosphate + CO2, carbon dioxide + 1.15244 prot_G01400 + 3.0458 prot_G01578 => 2 H+, proton + 2 3-Phosphoglycerate + rubisco carboxylation/oxygenation constraint in the chloroplast. RuBisCO (EC 4.1.1.39), encoded by ATSus_1_CG10320 and ATSus_1_5G37940.
- H2O, water + Ribulose 1,5-bisphosphate + CO2, carbon dioxide + 1.15461 prot_G01255 + 3.0458 prot_G01578 => 2 H+, proton + 2 3-Phosphoglycerate + rubisco carboxylation/oxygenation constraint in the chloroplast. RuBisCO (EC 4.1.1.39), encoded by ATSus_1_CG10320 and ATSus_1_5G37950.
- H2O, water + Ribulose 1,5-bisphosphate + CO2, carbon dioxide + 1.14932 prot_G01570 + 3.0458 prot_G01578 => 2 H+, proton + 2 3-Phosphoglycerate + rubisco carboxylation/oxygenation constraint in the chloroplast. RuBisCO (EC 4.1.1.39), encoded by ATSus_1_CG10320 and ATSus_1_5G37960.

Subsystem: MetaCyc:Calvin-Benson-Bassham cycle